iCN718 strain model 470.2929: Reactions with no subsystem
Organism: Acinetobacter baumannii strain 470.2929
67 reactions and 29 genes.

1. Mannose 1 phosphate guanylyltransferase, EC 2.7.7.13
   GTP C10H12N5O14P3 + H+ + D-Mannose 1-phosphate ⇌ GDP-D-mannose + Diphosphate  (cytosol)

2. EXOPOLYS
   2.794 DTDP-L-rhamnose + 0.265 GDP-D-mannose + 2.117 D-Glucose → 2.794 DTDP C10H13N2O11P2 + 0.265 UDP C9H11N2O12P2  (cytosol)

3. UMP kinase, EC 2.7.4.14, 2.7.4.22, 2.7.4.4
   ATP C10H12N5O13P3 + UMP C9H11N2O9P ⇌ ADP C10H12N5O10P2 + UDP C9H11N2O12P2  (cytosol)
   Genes: ABAYE2062 or ABAYE1577

4. Hydroxypyruvate isomerase, EC 5.3.1.22
   Hydroxypyruvate ⇌ 2-Hydroxy-3-oxopropanoate  (cytosol)
   Genes: ABAYE3188

5. L-aspartate oxidase, EC 1.4.3.16, 1.4.3.2
   L-Aspartate + H2O + O2 → Hydrogen peroxide + Ammonium + Oxaloacetate  (cytosol)
   Genes: ABAYE0935

6. Coproporphyrinogen oxidase (O2 required), EC 1.3.3.3
   Coproporphyrinogen III + 2 H+ + O2 → 2 CO2 + 2 H2O + Protoporphyrinogen IX  (cytosol)
   Genes: ABAYE0378

7. Acetate transporter
   Acetate [extracellular space] → Acetate [cytosol]

8. Inorganic phosphate exchange, diffusion
   Phosphate [cytosol] → Phosphate [extracellular space]
   Genes: ABAYE2820

9. 2-dehydro-3-deoxy-phosphogluconate aldolase, EC 4.1.3.16, 4.1.3.42
   4 Hydroxy 2 oxoglutarate C5H4O6 ⇌ Glyoxylate + Pyruvate  (cytosol)
   Genes: ABAYE3280

10. Glycolate dehydrogenase (NAD), EC 1.1.1.26, 1.1.1.29, 1.1.1.79
   Glyoxylate + H+ + NADH ⇌ Glycolate C2H3O3 + NAD+  (cytosol)

11. Glycolate dehydrogenase (NADP), EC 1.1.1.79
   Glyoxylate + H+ + NADPH ⇌ Glycolate C2H3O3 + NADP+  (cytosol)

12. Methylisocitrate lyase, EC 4.1.3.30
   Methylisocitrate ⇌ Pyruvate + Succinate  (cytosol)
   Genes: ABAYE3793

13. Acetolactate synthase (step 2)
   2-(alpha-Hydroxyethyl)thiamine diphosphate + Pyruvate → (S)-2-Acetolactate + Thiamine diphosphate  (cytosol)
   Genes: (ABAYE2836 or ABAYE3239 or ABAYE3240) or ABAYE1030 or ABAYE0157 or (ABAYE1947 and ABAYE1948)

14. PDC
   2-(alpha-Hydroxyethyl)thiamine diphosphate ⇌ Acetaldehyde + Thiamine diphosphate  (cytosol)
   Genes: ABAYE1030

15. GGTP1
   5-l-glutamyl-peptide + Taurine C2H7NO3S → 5-l-glutamyl-taurine + Peptide  (cytosol)
   Genes: ABAYE2905

16. GGTP2
   5-l-glutamyl-peptide + Se-methylselenocysteine → Gamma-gamma-se-methylselenocysteine + Peptide  (cytosol)
   Genes: ABAYE2905

17. (3R)-3-Hydroxybutanoyl-CoA hydro-lyase, EC 4.2.1.55
   (R)-3-Hydroxybutyryl-CoA ⇌ Crotonoyl-CoA + H2O  (cytosol)
   Genes: ABAYE2836 or ABAYE3239 or ABAYE3240

18. Valine transaminase, EC 2.6.1.42, 2.6.1.6
   2-Oxoglutarate + L-Valine ⇌ 3-Methyl-2-oxobutanoate + L-Glutamate  (cytosol)
   Genes: ABAYE0483

19. PROTEIN
   0.488 L-Alanine + 0.281 L-Arginine + 0.229 L-Asparagine + 0.229 L-Aspartate + 40 ATP C10H12N5O13P3 + 0.087 L-Cysteine + 0.25 L-Glutamine + 0.25 L-Glutamate + 0.582 Glycine + 0.09 L-Histidine + 0.276 L-Isoleucine + 0.428 L-Leucine + 0.326 L-Lysine + 0.146 L-Methionine + 0.176 L-Phenylalanine + 0.21 L-Proline + 0.205 L-Serine + 0.241 L-Threonine + 0.054 L-Tryptophan + 0.131 L-Tyrosine + 0.402 L-Valine → 40 ADP C10H12N5O10P2 + 40 Phosphate + protein  (cytosol)

20. MTAM_1
   5-Formyltetrahydrofolate + 2 H+ ⇌ H2O + 5,10-Methenyltetrahydrofolate  (cytosol)

21. Sodium transport (uniport)
   Sodium [extracellular space] ⇌ Sodium [cytosol]

22. O2 transport  diffusion
   O2 [extracellular space] ⇌ O2 [cytosol]

23. Undecaprenyl diphosphate synthase, EC 2.5.1, 2.5.1.31, 2.5.1.
   Farnesyl diphosphate + 8 Isopentenyl diphosphate → 8 Diphosphate + Undecaprenyl diphosphate  (cytosol)

24. 4-(cytidine 5'-diphospho)-2-C-methyl-D-erythritol kinase, EC 2.7.1.148
   4-(cytidine 5'-diphospho)-2-C-methyl-D-erythritol + ATP C10H12N5O13P3 → 2-phospho-4-(cytidine 5'-diphospho)-2-C-methyl-D-erythritol + ADP C10H12N5O10P2 + H+  (cytosol)

25. Isopentenyl-diphosphate D-isomerase, EC 5.3.3.2
   Isopentenyl diphosphate → Dimethylallyl diphosphate  (cytosol)

26. 1-hydroxy-2-methyl-2-(E)-butenyl 4-diphosphate reductase (dmpp), EC 1.17.1.2
   1-hydroxy-2-methyl-2-(E)-butenyl 4-diphosphate + H+ + NADH → Dimethylallyl diphosphate + H2O + NAD+  (cytosol)

27. ATP synthase (four protons for one ATP), EC 3.6.3.14
   ADP C10H12N5O10P2 [cytosol] + 4 H+ [extracellular space] + Phosphate [cytosol] ⇌ ATP C10H12N5O13P3 [cytosol] + H2O [cytosol] + 3 H+ [cytosol]

28. PYR5CD2
   1-Pyrroline-5-carboxylate + 2 H2O + NADP+ → L-Glutamate + H+ + NADH  (cytosol)

29. L arabinoase extracellular transport
   L-Arabinose [extracellular space] → L-Arabinose [cytosol]

30. D-galactose transport via ABC system, EC 3.6.3.17
   ATP C10H12N5O13P3 [cytosol] + D-Galactose [extracellular space] + H2O [cytosol] → ADP C10H12N5O10P2 [cytosol] + D-Galactose [cytosol] + H+ [cytosol] + Phosphate [cytosol]

31. Mannose transport via ABC transporter
   ATP C10H12N5O13P3 [cytosol] + H2O [cytosol] + D-Mannose [extracellular space] → ADP C10H12N5O10P2 [cytosol] + H+ [cytosol] + D-Mannose [cytosol] + Phosphate [cytosol]

32. Glycerol transport via channel
   Glycerol [cytosol] → Glycerol [extracellular space]

33. D xylose reversible transport
   D-Xylose [extracellular space] → D-Xylose [cytosol]

34. D-ribose transport via ABC system, EC 3.6.3.17
   ATP C10H12N5O13P3 [cytosol] + H2O [cytosol] + D-Ribose [extracellular space] → ADP C10H12N5O10P2 [cytosol] + H+ [cytosol] + Phosphate [cytosol] + D-Ribose [cytosol]

35. L-rhamnose transport (ATP-dependent)
   ATP C10H12N5O13P3 [cytosol] + H2O [cytosol] + L-Rhamnose [extracellular space] → ADP C10H12N5O10P2 [cytosol] + H+ [cytosol] + Phosphate [cytosol] + L-Rhamnose [cytosol]

36. D-aspartate transport, extracellular
   D-Aspartate [cytosol] → D-Aspartate [extracellular space]

37. Maltotriose transport via ABC system, EC 3.6.3
   ATP C10H12N5O13P3 [cytosol] + H2O [cytosol] + Maltotriose C18H32O16 [extracellular space] → ADP C10H12N5O10P2 [cytosol] + H+ [cytosol] + Maltotriose C18H32O16 [cytosol] + Phosphate [cytosol]

38. Inositol transport in via ABC transport
   ATP C10H12N5O13P3 [cytosol] + H2O [cytosol] + Myo-Inositol [extracellular space] → ADP C10H12N5O10P2 [cytosol] + H+ [cytosol] + Myo-Inositol [cytosol] + Phosphate [cytosol]

39. Propionate transport inout via proton symport
   H+ [extracellular space] + Propionate (n-C3:0) [extracellular space] → H+ [cytosol] + Propionate (n-C3:0) [cytosol]

40. D malate transport in via proton symport
   H+ [extracellular space] + D-Malate [extracellular space] → H+ [cytosol] + D-Malate [cytosol]

41. Pyruvate transport in via proton symport
   H+ [extracellular space] + Pyruvate [extracellular space] → H+ [cytosol] + Pyruvate [cytosol]

42. LACLt2
   L-Lactate [extracellular space] ⇌ L-Lactate [cytosol]
   Genes: ABAYE3799

43. 2-Oxobutanoate transport (transport mechanism unknown - evidence from biolog data)
   2-Oxobutanoate [extracellular space] ⇌ 2-Oxobutanoate [cytosol]

44. 2-Oxobutanoate formate lyase, EC 2.3.1, 2.3.1.54
   2-Oxobutanoate + CoA → Formate + Propanoyl-CoA  (cytosol)

45. GAR transformylase-T, EC 2.1.2, 2.1.2.-
   ATP C10H12N5O13P3 + Formate + N1-(5-Phospho-D-ribosyl)glycinamide → ADP C10H12N5O10P2 + N2-Formyl-N1-(5-phospho-D-ribosyl)glycinamide + H+ + Phosphate  (cytosol)
   Genes: ABAYE2179

46. FGFT
   N2-Formyl-N1-(5-phospho-D-ribosyl)glycinamide + 3 H+ + 5,6,7,8-Tetrahydrofolate → N1-(5-Phospho-D-ribosyl)glycinamide + H2O + 5,10-Methenyltetrahydrofolate  (cytosol)
   Genes: ABAYE0888 or ABAYE2179

47. Purine-nucleoside phosphorylase (Adenosine), EC 2.4.2.1
   Adenosine + Phosphate ⇌ Adenine + Alpha-D-Ribose 1-phosphate  (cytosol)
   Genes: ABAYE0062

48. Glycine oxidase, EC 1.4.3.19, 1.4.3.3
   Glycine + H2O + O2 → Glyoxylate + Hydrogen peroxide + Ammonium  (cytosol)
   Genes: ABAYE2910

49. HPOXR
   2 Hydrogen peroxide → 2 H2O + 2 O2  (cytosol)

50. Methyl cis aconitase
   2-Methylcitrate → Methylisocitrate  (cytosol)

51. 3-oxopropionyl-CoA:NAD+ oxidoreductase
   H+ + Malonyl CoA C24H33N7O19P3S + NADPH → 3-oxopropionyl-CoA + H2O + NADP+  (cytosol)

52. 3-hydroxypropionyl-CoA:NADP+ oxidoreductase, EC 1.1.1.-
   3-oxopropionyl-CoA + H+ + NADPH → 3-Hydroxypropionyl-CoA + NADP+  (cytosol)

53. Citrate lyase, EC 4.1.3.6
   Citrate → Acetate + Oxaloacetate  (cytosol)

54. GLCD
   D-Glucose + NADP+ → D-Gluconate + NADPH  (cytosol)
   Genes: ABAYE0351

55. ARApts
   Phosphoenolpyruvate [cytosol] + D-Xylose [extracellular space] → Pyruvate [cytosol] + D-Xylulose 5-phosphate [cytosol]

56. XYLpts
   D-Xylose [extracellular space] → D-Xylulose 5-phosphate [cytosol]

57. Nitrite transport, extracellular
   Nitrite [extracellular space] → Nitrite [cytosol]
   Genes: ABAYE1150 or ABAYE1725 or ABAYE1768 or ABAYE1785

58. DNA
   4.4 ATP C10H12N5O13P3 + 0.987 DATP C10H12N5O12P3 + 0.631 DCTP C9H12N3O13P3 + 0.631 DGTP C10H12N5O13P3 + 0.987 DTTP C10H13N2O14P3 → 4.4 ADP C10H12N5O10P2 + 4.4 Phosphate + 3.237 Diphosphate  (cytosol)

59. Dna sink transport reaction
   →

60. RNA
   2.045 ATP C10H12N5O13P3 + 0.686 CTP C9H12N3O14P3 + 0.92 GTP C10H12N5O14P3 + 0.689 UTP C9H11N2O15P3 → 1.25 ADP C10H12N5O10P2 + 1.25 Phosphate + 3.091 Diphosphate + RNA c  (cytosol)

61. CAV
   0.163 CoA + 0.159 FAD + 0.274 FMN C17H19N4O9P + 0.405 Menaquinone 8 + 0.188 NAD+ + 0.168 NADP+ + 0.739 Pyridoxine + 0.281 5,6,7,8-Tetrahydrofolate → Cav c  (cytosol)

62. PHOSPHOLIPID
   0.12 2-Acyl-sn-glycero-3-phosphoethanolamine (n-C16:0) + 0.168 Cardiolipin (tetrahexadecanoyl, n-C16:0) + 0.548 Phosphatidylethanolamine (dihexadecanoyl, n-C16:0) + 0.302 Phosphatidylglycerol (dihexadecanoyl, n-C16:0) → Phospholipid c  (cytosol)

63. LIPIDS
   0.157 Beta hydroxy dodecanoic acid + 0.058 Decanoyl acyl carrier protein + 0.185 Dodecanoyl-ACP + 0.067 Heptadecanoyl-ACP + 0.06 Heptadecenoyl-ACP + 1.082 Hexanoyl acyl carrier protein + 0.74 Hexadecenoyl-ACP + 0.032 Octanoyl acyl carrier protein + 1.443 Octadecenoyl-ACP + 0.012 Pentadecanoyl-ACP + 0.013 Tetradecanoyl-ACP → 3.692 Acyl carrier protein + Lipids c  (cytosol)

64. LPS_1
   0.079 Beta hydroxy dodecanoic acid + 0.071 Beta hydroxy tetradecanoic acid + 0.037 Dodecanoyl-ACP + 0.018 DTDP-L-rhamnose + 0.821 D-Glucose + 0.014 Hexanoyl acyl carrier protein + 0.182 3-Deoxy-D-manno-2-octulosonate + 0.009 Octanoyl acyl carrier protein + 0.008 Octadecenoyl-ACP + 0.255 UDP N acetyl D galactosamine C17H25N3O17P2 + 0.365 UDP-N-acetyl-D-glucosamine + 0.656 UDPgalactose → 0.068 Acyl carrier protein + 0.068 DTDP C10H13N2O11P2 + Lps c + 1.276 UDP C9H11N2O12P2  (cytosol)

65. 5-methyltetrahydropteroyltriglutamate methyltransferase
   S-Adenosyl-L-homocysteine + H+ + 5 Methyltetrahydropteroyltri L glutamate C25H36N8O12 → S-Adenosyl-L-methionine + Tetrahydropteroyltri L glutamate C24H34N8O12  (cytosol)

66. ABAH
   2-Octaprenyl-3-methyl-6-methoxy- 1,4-benzoquinol + S-Adenosyl-L-methionine ⇌ S-Adenosyl-L-homocysteine + H+ + Ubiquinone-8  (cytosol)
   Genes: ABAYE3834

67. Homocysteine S-methyltransferase, EC 2.1.1, 2.1.1.10
   S-Adenosyl-L-methionine + L-Homocysteine → S-Adenosyl-L-homocysteine + H+ + L-Methionine  (cytosol)
   Genes: ABAYE2871

Genes: ABAYE3188, ABAYE3793, ABAYE2062, ABAYE1577, ABAYE0935, ABAYE0378, ABAYE2820, ABAYE3280, ABAYE2905, ABAYE1030, ABAYE2836, ABAYE3239, ABAYE3240, ABAYE0483, ABAYE0888, ABAYE2179, ABAYE0157, ABAYE1947, ABAYE1948, ABAYE3799, ABAYE0062, ABAYE3834, ABAYE2871, ABAYE2910, ABAYE0351, ABAYE1150, ABAYE1725, ABAYE1768, ABAYE1785